One subsystem of Thermotoga_maritima_MSB8_GCF_000008545.1 (wupeng1998/PEAR), a genome-scale metabolic model of Thermotoga maritima MSB8: 3 reactions and 2 genes.
The model file names no subsystems; reactions are grouped by the subsystem or pathway that their identifiers have in BiGG, VMH, KEGG or MetaCyc, so a group may be only a fragment of its pathway.

- Dihydroneopterin => 2 Amino 4 hydroxy 6 hydroxymethyl 7 8 dihydropteridine + Glycolaldehyde in the cytosol. Dihydroneopterin aldolase, encoded by WP_238581566.1.
- 2 Amino 4 hydroxy 6 hydroxymethyl 7 8 dihydropteridine + 4-Aminobenzoate => Dihydropteroate + H2O in the cytosol. Dihydropteroate synthase, encoded by WP_004082506.1.
- 2 Amino 4 hydroxy 6 hydroxymethyl 7 8 dihydropteridine + ATP => 2 Amino 4 hydroxy 6 hydroxymethyl 7 8 dihydropteridine diphosphate C7H8N5O8P2 + AMP in the cytosol. ATP:2-amino-4-hydroxy-6-hydroxymethyl-7,8-dihydropteridine 6'-pyrophosphotransferase, encoded by WP_238581566.1.

Genes: WP_004082506.1, WP_238581566.1

Subsystem: Folate biosynthesis